Acinetobacter sp. ADP1 (ModelSEED/ProjectNotebooks): Lysine biosynthesis
Organism: Acinetobacter baylyi ADP1
10 reactions and 9 genes.
The model file names no subsystems; reactions are grouped by the subsystem or pathway that their identifiers have in BiGG, VMH, KEGG or MetaCyc, so a group may be only a fragment of its pathway.

reaction | equation | compartment | EC | gene rule | PMID
rxn03012 | L-2-Amino-6-oxopimelate → H2O + tetrahydrodipicolinate + H+ | cytosol | 3.5.99.- | none (spontaneous) | -
2,3,4,5-Tetrahydrodipicolinate:NADP+ oxidoreductase | NADP + tetrahydrodipicolinate ⇌ NADPH + Dihydrodipicolinate + H+ | cytosol | 1.3.1.26 | peg_3270 | -
Succinyl-CoA:2,3,4,5-tetrahydropyridine-2,6-dicarboxylate | H2O + tetrahydrodipicolinate + Succinyl-CoA ⇌ N-Succinyl-L-2-amino-6-oxopimelate + CoA | cytosol | 2.3.1.117 | peg_2375 | -
N-Succinyl-L-2,6-diaminoheptanedioate:2-ocoglytarate | 2-Oxoglutarate + N-Succinyl-L-2,6-diaminopimelate ⇌ L-Glutamate + N-Succinyl-L-2-amino-6-oxopimelate | cytosol | 2.6.1.17 | peg_1973 | -
Acetyl-CoA:L-2,3,4,5-tetrahydrodipicolinate N2-acetyltransferase | H2O + tetrahydrodipicolinate + Acetyl-CoA ⇌ L-2-Acetamido-6-oxopimelate + CoA | cytosol | 2.3.1.89 | peg_10 | -
N-Succinyl-LL-2,6-diaminoheptanedioate amidohydrolase | H2O + N-Succinyl-L-2,6-diaminopimelate ⇌ Succinate + LL-2,6-Diaminopimelate | cytosol | 3.5.1.18 | peg_649 | -
LL-2,6-Diaminoheptanedioate 2-epimerase | LL-2,6-Diaminopimelate ⇌ meso-2,6-Diaminopimelate | cytosol | 5.1.1.7 | peg_2430 | -
meso-2,6-Diaminoheptanedioate carboxy-lyase | meso-2,6-Diaminopimelate + H+ → CO2 + L-Lysine | cytosol | 4.1.1.20 | peg_2431 | -
UDP-N-acetylmuramoyl-L-alanyl-D-glutamate:meso-2,6- | UDP-N-acetylmuramoyl-L-alanyl-D-glutamate + meso-2,6-Diaminopimelate + ATP → ADP + UDP-N-acetylmuramoyl-L-alanyl-D-gamma-glutamyl-meso-2-6-diaminopimelate + Phosphate + H+ | cytosol | 6.3.2.13 | peg_3046 | -
UDP-N-acetylmuramoyl-L-alanyl-D-glutamyl-meso-2,6- | Ala-Ala + UDP-N-acetylmuramoyl-L-alanyl-D-gamma-glutamyl-meso-2-6-diaminopimelate + ATP → ADP + Phosphate + UDP-N-acetylmuramoyl-L-alanyl-D-glutamyl-6-carboxy-L-lysyl-D-alanyl- D-alanine + H+ | cytosol | 6.3.2.10, 6.3.2.15 | peg_3045 | -